AGORA2 Staphylococcus aureus A8796: Citric acid cycle
Organism: Staphylococcus aureus A8796
21 reactions and 21 genes.

reaction | equation | compartment | EC | gene rule | PMID
aconitase (half-reaction A, Citrate hydro-lyase) | Citrate ⇌ cis-Aconitate + H2O | cytosol | 4.2.1.3 | SLAG_RS07225 and unknown gene | -
aconitase (half-reaction B, Isocitrate hydro-lyase) | cis-Aconitate + H2O ⇌ Isocitrate | cytosol | 4.2.1.3 | SLAG_RS07225 and unknown gene | -
isocitrate dehydrogenase NAD irreversible | Isocitrate + NAD+ → 2-Oxoglutarate + CO2 + NADH | cytosol | - | - | -
2-oxoglutarate synthase (rev) | CO2 + Reduced ferredoxin + Succinyl-CoA ⇌ 2-Oxoglutarate + CoA + Oxidized ferredoxin + H+ | cytosol | 1.2.7.3 | SLAG_RS06895 or SLAG_RS06900 | -
2-oxoglutarate dehydrogenase | 2-Oxoglutarate + H+ + Thiamine diphosphate → 3-Carboxy-1-hydroxypropyl-ThPP + CO2 | cytosol | 1.2.4.2 | 553577.3.645_12.peg or 553577.3.646_11.peg | -
3-Carboxy-1-hydroxypropyl-ThPP:lipoamide | 3-Carboxy-1-hydroxypropyl-ThPP + lipoamide ⇌ S-Succinyldihydrolipoamide + Thiamine diphosphate | cytosol | 1.2.4.2 | 553577.3.645_12.peg or 553577.3.646_11.peg | -
Isocitrate Dehydrogenase (NADP) | Isocitrate + NADP+ → 2-Oxoglutarate + CO2 + NADPH | cytosol | 1.1.1.42 | 553577.3.1142_7.peg | -
Oxaloacetate synthase, reversible | Citrate + CoA + H+ ⇌ Acetyl-CoA + H2O + Oxaloacetate | cytosol | 2.3.3.1, 2.3.3.3, 4.1.3.7 | 553577.3.1141.peg | -
Malate Dehydrogenase | L-malate + NAD+ ⇌ H+ + NADH + Oxaloacetate | cytosol | 1.1.1.299, 1.1.1.37 | 553577.3.915_38.peg | -
phosphoenolpyruvate carboxykinase | ATP + Oxaloacetate → ADP + CO2 + Phosphoenolpyruvate | cytosol | 4.1.1.49 | 553577.3.1047_20.peg | -
succinate dehyrdogenase | FADH2 + Ubiquinone-8 ⇌ FAD + Ubiquinol-8 | cytosol | 1.3.99.1 | (SLAG_RS17180 and SLAG_RS17175) or SLAG_RS17170 | -
fumarate reductase | Fumarate + Ubiquinol-8 → Ubiquinone-8 + Succinate | cytosol | 1.3.99.1 | - | -
succinate dehydrogenase | FAD + Succinate ⇌ FADH2 + Fumarate | cytosol | 1.3.5.2 | SLAG_RS17180 and SLAG_RS17175 and SLAG_RS17170 | -
Fumarase | Fumarate + H2O ⇌ L-malate | cytosol | 4.2.1.2 | 553577.3.983_36.peg | -
(S)-Malate:FAD oxidoreductase, irreversible | FAD + L-malate → FADH2 + Oxaloacetate | cytosol | - | SLAG_RS06450 or SLAG_RS05145 | -
Malate dehydrogenase (ubiquinone 8 as acceptor) | L-malate + Ubiquinone-8 → Oxaloacetate + Ubiquinol-8 | cytosol | 1.1.5.4 | 553577.3.194_40.peg | -
Malate dehydrogenase (menaquinone 8 as acceptor) | L-malate + Menaquinone 8 → Menaquinol 8 + Oxaloacetate | cytosol | 1.1.5.4 | 553577.3.194_40.peg | -
succinate dehydrogenase (irreversible) | Ubiquinone-8 + Succinate → Fumarate + Ubiquinol-8 | cytosol | 1.3.5.2 | 553577.3.2550_32.peg or 553577.3.2551_27.peg or 553577.3.2552_28.peg | -
succinate dehydrogenase (irreversible) (menaquinone8) | Menaquinone 8 + Succinate → Fumarate + Menaquinol 8 | cytosol | - | 553577.3.2550_32.peg or 553577.3.2551_27.peg or 553577.3.2552_28.peg | -
succinyl-CoA synthetase (ADP-forming) | ATP + CoA + Succinate ⇌ ADP + phosphate + Succinyl-CoA | cytosol | 6.2.1.5 | 553577.3.471_21.peg or 553577.3.472_20.peg | -
succinyl-CoA:enzyme N6-(dihydrolipoyl)lysine S-succinyltransferase, irreversible | dihydrolipoamide + Succinyl-CoA → S-Succinyldihydrolipoamide + CoA | cytosol | - | 553577.3.645_12.peg or 553577.3.646_11.peg | -